Path2Models BMID000000142581: Polycyclic aromatic hydrocarbon degradation
Organism: Listeria monocytogenes SLCC2372
3 reactions and 1 gene.
The model assigns no subsystems; reactions are grouped by the KEGG pathway of their KEGG reaction, so a group may be only a fragment of its pathway. Arrows are two-way because the pipeline did not curate directions.

- 1-phenanthrol + CH3-R <-> L-argininium(1+) + 1-methoxyphenanthrene in the intracellular. R05657 (EC 2.1.1.-), encoded by LMOSLCC2372_1769. KEGG R05657.
- CH3-R + 1-Hydroxy-6-methoxypyrene <-> 1,6-Dimethoxypyrene + L-argininium(1+) in the intracellular. R09180 (EC 2.1.1.-), encoded by LMOSLCC2372_1769. KEGG R09180.
- H(+) + S-adenosyl-L-homocysteine + 1-Methoxypyrene <-> S-adenosyl-L-methionine + 1-Hydroxypyrene in the intracellular. R09177 (EC 2.1.1.-), encoded by LMOSLCC2372_1769. KEGG R09177.